AGORA 1.03 Desulfovibrio piger ATCC 29098: Pentose and glucuronate interconversions
Organism: Desulfovibrio piger ATCC 29098
4 reactions and 5 genes.

- D-ribulose 5-phosphate(2-) <=> D-Arabinose 5-phosphate in the cytosol. arabinose-5-phosphate isomerase (EC 5.3.1.13), encoded by 411464.8.peg.1282.
- D-Altronate => 2-Dehydro-3-deoxy-D-gluconate + H2O in the cytosol. altronate hydrolase (EC 4.2.1.7), encoded by 411464.8.peg.1967.
- L-Ribulose 5-phosphate <=> L-Xylulose 5-phosphate in the cytosol. L-ribulose-5-phosphate 3-epimerase, encoded by 411464.8.peg.1870.
- H2O + 2 NAD+ + UDPglucose <=> 3 H+ + 2 NADH + UDP-D-glucuronate in the cytosol. UDPglucoseNAD+ oxidoreductase, encoded by 411464.8.peg.1075 or 411464.8.peg.2320.

Genes: 411464.8.peg.1282, 411464.8.peg.1967, 411464.8.peg.1870, 411464.8.peg.1075, 411464.8.peg.2320